AGORA 1.03 Butyricimonas virosa DSM 23226: Purine synthesis
Organism: Butyricimonas virosa DSM 23226
11 reactions and 10 genes.

reaction | equation | compartment | EC | gene rule | PMID
ADSL1r: adenylsuccinate lyase | N6-(1,2-Dicarboxyethyl)-AMP <-> AMP + Fumarate | cytosol | 4.3.2.2 | g.207074.CDS.925 or g.207074.CDS.925 | -
ADSL2r: adenylosuccinate lyase | (S)-2-[5-Amino-1-(5-phospho-D-ribosyl)imidazole-4-carboxamido]succinate <-> 5-Amino-1-(5-Phospho-D-ribosyl)imidazole-4-carboxamide + Fumarate | cytosol | 4.3.2.2 | g.207074.CDS.925 or g.207074.CDS.925 | -
AICART: Phosphoribosylaminoimidazolecarboxamide Formyltransferase | 10-Formyltetrahydrofolate + 5-Amino-1-(5-Phospho-D-ribosyl)imidazole-4-carboxamide <-> 5-Formamido-1-(5-phospho-D-ribosyl)imidazole-4-carboxamide + 5,6,7,8-Tetrahydrofolate | cytosol | 2.1.2.3 | g.207074.CDS.306 and g.207074.CDS.306 | -
IMPC: IMP Cyclohydrolase | H2O + IMP <-> 5-Formamido-1-(5-phospho-D-ribosyl)imidazole-4-carboxamide | cytosol | 2.1.2.3, 3.5.4.10 | g.207074.CDS.306 and g.207074.CDS.306 | -
GLUPRT: Glutamine Phosphoribosyldiphosphate Amidotransferase | L-glutamine + H2O + 5-Phospho-alpha-D-ribose 1-diphosphate -> L-glutamate(1-) + Diphosphate + 5-Phospho-beta-D-ribosylamine | cytosol | 2.4.2.14 | g.207074.CDS.597 or g.207074.CDS.3469 | -
PRAGS: phosphoribosylglycinamide synthetase | ATP + Glycine + 5-Phospho-beta-D-ribosylamine -> ADP + N1-(5-Phospho-D-ribosyl)glycinamide + H+ + phosphate | cytosol | - | g.207074.CDS.177 | -
GARFTi: phosphoribosylglycinamide formyltransferase, irreversible | 10-Formyltetrahydrofolate + N1-(5-Phospho-D-ribosyl)glycinamide -> N2-Formyl-N1-(5-phospho-D-ribosyl)glycinamide + H+ + 5,6,7,8-Tetrahydrofolate | cytosol | - | g.207074.CDS.2271 or g.207074.CDS.2271 | -
PRFGS: Phosphoribosylformylglycinamidine Synthase | ATP + N2-Formyl-N1-(5-phospho-D-ribosyl)glycinamide + L-glutamine + H2O -> ADP + 2-(Formamido)-N1-(5-phospho-D-ribosyl)acetamidine + L-glutamate(1-) + H+ + phosphate | cytosol | 6.3.5.3 | g.207074.CDS.164 and unknown gene and g.207074.CDS.164 | -
PRAIS: phosphoribosylaminoimidazole synthase | ATP + 2-(Formamido)-N1-(5-phospho-D-ribosyl)acetamidine -> ADP + 5-amino-1-(5-phospho-D-ribosyl)imidazole + 2 H+ + phosphate | cytosol | 6.3.3.1 | g.207074.CDS.812 or g.207074.CDS.812 | -
AIRC4: Phosphoribosylaminoimidazole carboxylase | 5-amino-1-(5-phospho-D-ribosyl)imidazole + ATP + Bicarbonate -> 5-amino-1-(5-phospho-D-ribosyl)imidazole-4-carboxylate + ADP + H+ + phosphate | cytosol | - | unknown gene and g.207074.CDS.2556 | -
PRASCSi: phosphoribosylaminoimidazolesuccinocarboxamide synthase | 5-amino-1-(5-phospho-D-ribosyl)imidazole-4-carboxylate + L-aspartate(1-) + ATP -> (S)-2-[5-Amino-1-(5-phospho-D-ribosyl)imidazole-4-carboxamido]succinate + ADP + H+ + phosphate | cytosol | 6.3.2.6 | g.207074.CDS.1153 or g.207074.CDS.812 | -